EMBL GEMs Acaricomes phytoseiuli DSM 14247: Amino acids and related molecules
Organism: Acaricomes phytoseiuli DSM 14247
4 reactions and 3 genes.
The model file names no subsystems; reactions are grouped by the subsystem or pathway that their identifiers have in BiGG, VMH, KEGG or MetaCyc, so a group may be only a fragment of its pathway.

reaction | equation | compartment | EC | gene rule | PMID
GGTAe2: Gamma glutamyltransferase | Reduced glutathione + H2O <-> Cys-Gly + L-Glutamate | extracellular space | 3.4.19, 3.4.19.13 | WP_083906627.1 | -
IZPN_1: Imidazolonepropionase | H2O + 4-Imidazolone-5-propanoate -> N-Formimidoyl-L-glutamate | cytosol | 3.5.2, 3.5.2.7 | WP_018134505.1 | -
METSR_S1: L methionine S oxide reductase  trdrd | Reduced thioredoxin + L Methionine S oxide -> H2O + L-Methionine + Oxidized thioredoxin | cytosol | 1.8.4.13, 1.8.4.14 | WP_026174477.1 | -
METSR_S2: L methionine S oxide reductase  H2O2 | Hydrogen peroxide + L-Methionine -> H2O + L Methionine S oxide | cytosol | - | WP_026174477.1 | -